One subsystem of KBase model GCF_001007995.1, a genome-scale metabolic model of Deinococcus soli (ex Cha et al. 2016): 3 reactions and 3 genes.
The model file names no subsystems; reactions are grouped by the subsystem or pathway that their identifiers have in BiGG, VMH, KEGG or MetaCyc, so a group may be only a fragment of its pathway.

reaction | equation | compartment | EC | gene rule | PMID
ATP:D-fructose-6-phosphate 1-phosphotransferase | ATP + D-fructose-6-phosphate ⇌ ADP + H+ + D-fructose-1,6-bisphosphate | cytosol | 2.7.1.11 | SY84_RS03380 | -
D-Fructose-1,6-bisphosphate 1-phosphohydrolase | H2O + D-fructose-1,6-bisphosphate → Phosphate + D-fructose-6-phosphate | cytosol | 3.1.3.11 | SY84_RS11870 | -
D-fructose-1,6-bisphosphate D-glyceraldehyde-3-phosphate-lyase (glycerone-phosphate-forming) | D-fructose-1,6-bisphosphate ⇌ Glycerone-phosphate + Glyceraldehyde3-phosphate | cytosol | 4.1.2.13 | SY84_RS10780 | -

Genes: SY84_RS03380, SY84_RS11870, SY84_RS10780

Subsystem: Methane metabolism